oleate beta-oxidation in Escherichia albertii
Subsystem of Escherichia_albertii_Metacyc (JunGeng/Microbiota-D3), a genome-scale metabolic model of Escherichia albertii. It holds 3 reactions and 3 genes.

- (2E,5Z)-tetradecenoyl-CoA + H2O → (S)-3-hydroxy-(5Z)-tetradecenoyl-CoA in the system. enoyl-CoA hydratase (EC 4.2.1.17), encoded by WP_113623024.1 or WP_113623235.1.
- (2E,5Z)-tetradecenoyl-CoA ⇌ (3E,5Z)-tetradeca-3,5-dienoyl-CoA in the system. Delta3-cis-Delta2-trans-enoyl-CoA isomerase;Delta3,Delta2-enoyl-CoA isomerase (EC 5.3.3.8), encoded by WP_113623024.1.
- (3E,5Z)-tetradeca-3,5-dienoyl-CoA + H2O → coenzyme A + (3E,5Z)-tetradecadienoate + H+ in the system. acyl-CoA thioesterase, encoded by WP_001194529.1.

Genes: WP_113623024.1, WP_113623235.1, WP_001194529.1